# Metabolic pathways - Nocardia huaxiensis (part 3 of 9)
KEGG pathway nhu01100
Organism: Nocardia huaxiensis (Prokaryotes > Bacteria > Actinomycetota > Nocardia)
Genes are placed on KEGG's reference pathway by orthology. The organism may not use every step.

UDP-MurNAc biosynthesis, Fru-6P => UDP-MurNAc (module M00995, complete in this genome)
(1) D-Fructose 6-phosphate <=> D-Glucosamine 6-phosphate. L-Glutamine + D-Fructose 6-phosphate <=> L-Glutamate + D-Glucosamine 6-phosphate (R00768, EC 2.6.1.16). Catalysed by glutamine---fructose-6-phosphate transaminase (isomerizing): glmS (H0264_01340), glmS (H0264_06380).
(2) D-Glucosamine 6-phosphate <=> alpha-D-Glucosamine 1-phosphate. alpha-D-Glucosamine 1-phosphate <=> D-Glucosamine 6-phosphate (R02060, EC 5.4.2.10). Catalysed by phosphoglucosamine mutase: H0264_06340.
(3) alpha-D-Glucosamine 1-phosphate <=> N-Acetyl-alpha-D-glucosamine 1-phosphate. Acetyl-CoA + alpha-D-Glucosamine 1-phosphate <=> CoA + N-Acetyl-alpha-D-glucosamine 1-phosphate (R05332, EC 2.3.1.157). Catalysed by bifunctional UDP-N-acetylglucosamine pyrophosphorylase / glucosamine-1-phosphate N-acetyltransferase: glmU (H0264_10270).
(4) N-Acetyl-alpha-D-glucosamine 1-phosphate <=> UDP-N-acetyl-alpha-D-glucosamine. UTP + N-Acetyl-alpha-D-glucosamine 1-phosphate <=> Diphosphate + UDP-N-acetyl-alpha-D-glucosamine (R00416, EC 2.7.7.23). Catalysed by bifunctional UDP-N-acetylglucosamine pyrophosphorylase / glucosamine-1-phosphate N-acetyltransferase: glmU.
(5) UDP-N-acetyl-alpha-D-glucosamine <=> UDP-N-acetyl-3-(1-carboxyvinyl)-D-glucosamine. Phosphoenolpyruvate + UDP-N-acetyl-alpha-D-glucosamine <=> UDP-N-acetyl-3-(1-carboxyvinyl)-D-glucosamine + Orthophosphate (R00660, EC 2.5.1.7). Catalysed by UDP-N-acetylglucosamine 1-carboxyvinyltransferase: murA (H0264_07650).
(6) UDP-N-acetyl-3-(1-carboxyvinyl)-D-glucosamine <=> UDP-N-acetylmuramate. UDP-N-acetylmuramate + NAD+ <=> UDP-N-acetyl-3-(1-carboxyvinyl)-D-glucosamine + NADH + H+ (R03191, EC 1.3.1.98). Catalysed by UDP-N-acetylmuramate dehydrogenase: H0264_08205. Alternatively: UDP-N-acetylmuramate + NADP+ <=> UDP-N-acetyl-3-(1-carboxyvinyl)-D-glucosamine + NADPH + H+ (R03192, EC 1.3.1.98). Catalysed by UDP-N-acetylmuramate dehydrogenase: H0264_08205.

Ornithine biosynthesis, glutamate => ornithine (module M00028, complete in this genome)
(1) L-Glutamate <=> N-Acetyl-L-glutamate. Acetyl-CoA + L-Glutamate <=> CoA + N-Acetyl-L-glutamate (R00259, EC 2.3.1.1). Catalysed by amino-acid N-acetyltransferase: H0264_31050; glutamate N-acetyltransferase / amino-acid N-acetyltransferase: argJ (H0264_17725); N-acetylglutamate synthase: H0264_37300.
(2) N-Acetyl-L-glutamate <=> N-Acetyl-L-glutamate 5-phosphate. ATP + N-Acetyl-L-glutamate <=> ADP + N-Acetyl-L-glutamate 5-phosphate (R02649, EC 2.7.2.8). Catalysed by acetylglutamate kinase: argB (H0264_17730).
(3) N-Acetyl-L-glutamate 5-phosphate <=> N-Acetyl-L-glutamate 5-semialdehyde. N-Acetyl-L-glutamate 5-semialdehyde + Orthophosphate + NADP+ <=> N-Acetyl-L-glutamate 5-phosphate + NADPH + H+ (R03443, EC 1.2.1.38). Catalysed by N-acetyl-gamma-glutamyl-phosphate reductase: H0264_17720.
(4) N-Acetyl-L-glutamate 5-semialdehyde <=> N-Acetylornithine. N-Acetylornithine + 2-Oxoglutarate <=> N-Acetyl-L-glutamate 5-semialdehyde + L-Glutamate (R02283, EC 2.6.1.11). Catalysed by acetylornithine/N-succinyldiaminopimelate aminotransferase: H0264_17735.
(5) N-Acetylornithine <=> L-Ornithine. N-Acetylornithine + H2O <=> Acetate + L-Ornithine (R00669, EC 3.5.1.16). Catalysed by acetylornithine deacetylase: H0264_08010. Alternatively: N-Acetylornithine + L-Glutamate <=> L-Ornithine + N-Acetyl-L-glutamate (R02282, EC 2.3.1.35). Catalysed by glutamate N-acetyltransferase / amino-acid N-acetyltransferase: argJ.

Glyoxylate cycle (module M00012, complete in this genome)
(1) Acetyl-CoA + Oxaloacetate <=> Citrate. Reaction R00351 (H0264_04865, H0264_04885, H0264_25300), as in step 1 of module M00009.
(2) Citrate <=> cis-Aconitate. Reaction R01325 (acnA), as in step 2 of module M00009.
(3) cis-Aconitate <=> Isocitrate. Reaction R01900 (acnA), as in step 2 of module M00009.
(4) Isocitrate <=> Glyoxylate. Isocitrate <=> Succinate + Glyoxylate (R00479, EC 4.1.3.1). Catalysed by isocitrate/methylisocitrate lyase: aceA.
(5) Acetyl-CoA + Glyoxylate <=> (S)-Malate. (S)-Malate + CoA <=> Acetyl-CoA + H2O + Glyoxylate (R00472, EC 2.3.3.9). Catalysed by malate synthase: H0264_20035.
(6) (S)-Malate <=> Oxaloacetate. Reaction R00342 (H0264_27915), as in step 10 of module M00009.

Threonine biosynthesis, aspartate => homoserine => threonine (module M00018, complete in this genome)
(1) L-Aspartate <=> 4-Phospho-L-aspartate. Reaction R00480 (H0264_02760), as in step 1 of module M00016.
(2) 4-Phospho-L-aspartate <=> L-Aspartate 4-semialdehyde. Reaction R02291 (H0264_02765), as in step 2 of module M00016.
(3) L-Aspartate 4-semialdehyde <=> L-Homoserine. L-Homoserine + NAD+ <=> L-Aspartate 4-semialdehyde + NADH + H+ (R01773, EC 1.1.1.3). Catalysed by homoserine dehydrogenase: H0264_07535. Alternatively: L-Homoserine + NADP+ <=> L-Aspartate 4-semialdehyde + NADPH + H+ (R01775, EC 1.1.1.3). Catalysed by homoserine dehydrogenase: H0264_07535.
(4) L-Homoserine <=> O-Phospho-L-homoserine. ATP + L-Homoserine <=> ADP + O-Phospho-L-homoserine (R01771, EC 2.7.1.39). Catalysed by homoserine kinase: H0264_07545.
(5) O-Phospho-L-homoserine <=> L-Threonine. O-Phospho-L-homoserine + H2O <=> L-Threonine + Orthophosphate (R01466, EC 4.2.3.1). Catalysed by threonine synthase: H0264_07540.

Lycopene biosynthesis, geranylgeranyl-PP => lycopene (module M00097, complete in this genome)
(1) Geranylgeranyl diphosphate <=> Prephytoene diphosphate. 2 Geranylgeranyl diphosphate <=> Diphosphate + Prephytoene diphosphate (R02065, EC 2.5.1.32). Catalysed by 15-cis-phytoene synthase: H0264_16250, H0264_16275, H0264_16425.
(2) Prephytoene diphosphate <=> 15-cis-Phytoene. Prephytoene diphosphate <=> Diphosphate + 15-cis-Phytoene (R04218, EC 2.5.1.32). Catalysed by 15-cis-phytoene synthase: H0264_16250, H0264_16275, H0264_16425.
(3) 15-cis-Phytoene <=> 15,9'-dicis-Phytofluene. Reaction R09653. No gene is listed for this step.
(4) 15,9'-dicis-Phytofluene <=> 9,15,9'-tricis-zeta-Carotene. Reaction R09654. No gene is listed for this step.
(5) 9,15,9'-tricis-zeta-Carotene <=> 9,9'-dicis-zeta-Carotene. Reaction R09655. No gene is listed for this step.
(6) 9,9'-dicis-zeta-Carotene <=> 7,9,9'-tricis-Neurosporene. Reaction R09656. No gene is listed for this step.
(7) 7,9,9'-tricis-Neurosporene <=> 7,9,7',9'-tetracis-Lycopene. Reaction R09658. No gene is listed for this step.
(8) 7,9,7',9'-tetracis-Lycopene <=> Lycopene. Reaction R07512. No gene is listed for this step.
(9) From the product of step 2: 15-cis-Phytoene <=> all-trans-Phytofluene. 15-cis-Phytoene + Acceptor <=> all-trans-Phytofluene + Reduced acceptor (R09692, EC 1.3.99.28, 1.3.99.29, 1.3.99.31). Catalysed by phytoene desaturase: crtI (H0264_16435).
(10) all-trans-Phytofluene <=> all-trans-zeta-Carotene. all-trans-Phytofluene + Acceptor <=> all-trans-zeta-Carotene + Reduced acceptor (R04787, EC 1.3.99.28, 1.3.99.29, 1.3.99.31). Catalysed by phytoene desaturase: crtI.
(11) all-trans-zeta-Carotene <=> all-trans-Neurosporene. all-trans-zeta-Carotene + Reduced acceptor + Oxygen <=> all-trans-Neurosporene + 2 H2O + Acceptor (R04798, EC 1.3.99.26, 1.3.99.28, 1.3.99.31). Catalysed by phytoene desaturase: crtI.
(12) all-trans-Neurosporene <=> Lycopene. all-trans-Neurosporene + Reduced acceptor + Oxygen <=> Lycopene + Acceptor + 2 H2O (R04800, EC 1.3.99.26, 1.3.99.31). Catalysed by phytoene desaturase: crtI.

Purine degradation, xanthine => urea (module M00546, complete in this genome)
(1) Xanthine <=> Urate. Xanthine + NAD+ + H2O <=> Urate + NADH + H+ (R02103, EC 1.17.1.4). Catalysed by xanthine dehydrogenase YagR molybdenum-binding subunit: H0264_31480; xanthine dehydrogenase YagS FAD-binding subunit: H0264_31475; xanthine dehydrogenase YagT iron-sulfur-binding subunit: H0264_31470.
(2) Urate <=> 5-Hydroxyisourate. Urate + Oxygen + H2O <=> 5-Hydroxyisourate + Hydrogen peroxide (R02106, EC 1.7.3.3). Catalysed by urate oxidase: pucL (H0264_26720), pucL (H0264_26810), pucL (H0264_33950).
(3) 5-Hydroxyisourate <=> 5-Hydroxy-2-oxo-4-ureido-2,5-dihydro-1H-imidazole-5-carboxylate. 5-Hydroxyisourate + H2O <=> 5-Hydroxy-2-oxo-4-ureido-2,5-dihydro-1H-imidazole-5-carboxylate (R06601, EC 3.5.2.17). Catalysed by 5-hydroxyisourate hydrolase: uraH (H0264_07995), uraH (H0264_26725), uraH (H0264_26815).
(4) 5-Hydroxy-2-oxo-4-ureido-2,5-dihydro-1H-imidazole-5-carboxylate <=> (S)-Allantoin. 5-Hydroxy-2-oxo-4-ureido-2,5-dihydro-1H-imidazole-5-carboxylate <=> (S)-Allantoin + CO2 (R06604, EC 4.1.1.97). Catalysed by 2-oxo-4-hydroxy-4-carboxy-5-ureidoimidazoline decarboxylase: H0264_03295, uraD (H0264_07990), uraD (H0264_26730), uraD (H0264_26820).
(5) (S)-Allantoin <=> Allantoate. (S)-Allantoin + H2O <=> Allantoate (R02425, EC 3.5.2.5). Catalysed by allantoinase: H0264_26040; allantoinase: puuE (H0264_31335).
(6) Allantoate <=> Urea. Allantoate + H2O <=> (S)-Ureidoglycolate + Urea (R02422, EC 3.5.3.4). Catalysed by allantoicase: alc (H0264_26680), H0264_31330.

Pyrimidine deoxyribonucleotide biosynthesis, UDP => dTTP (module M00938, complete in this genome)
(1) UDP <=> dUDP. Reaction R02018 (nrdE, nrdF), as in step 7 of module M00053.
(2) dUDP <=> dUTP. Reaction R02331 (ndk), as in step 8 of module M00053.
(3) dUTP <=> dUMP. dUTP + H2O <=> dUMP + Diphosphate (R02100, EC 3.6.1.23). Catalysed by dUTP diphosphatase: dut (H0264_29485).
(4) dUMP <=> dTMP. dUMP + 5,10-Methylenetetrahydrofolate <=> Dihydrofolate + dTMP (R02101, EC 2.1.1.45). Catalysed by thymidylate synthase: H0264_09470.
(5) dTMP <=> dTDP. ATP + dTMP <=> ADP + dTDP (R02094, EC 2.7.4.9). Catalysed by dTMP kinase: H0264_12330.
(6) dTDP <=> dTTP. ATP + dTDP <=> ADP + dTTP (R02093, EC 2.7.4.6). Catalysed by nucleoside-diphosphate kinase: ndk.

Adenine ribonucleotide degradation, AMP => Urate (module M00958, complete in this genome)
(1) AMP <=> IMP. Reaction R00181. No gene is listed for this step.
(2) IMP <=> Inosine. IMP + H2O <=> Inosine + Orthophosphate (R01126, EC 3.1.3.5). Catalysed by 5'-nucleotidase: H0264_22425; 5'-nucleotidase: H0264_37585.
(3) From the substrate of step 1: AMP <=> Adenosine. AMP + H2O <=> Adenosine + Orthophosphate (R00183, EC 3.1.3.5). Catalysed by 5'-nucleotidase: H0264_22425; 5'-nucleotidase: H0264_37585.
(4) Adenosine <=> Inosine. Adenosine + H2O <=> Inosine + Ammonia (R01560, EC 3.5.4.4). Catalysed by adenosine deaminase: H0264_06880; purine-nucleoside/S-methyl-5'-thioadenosine phosphorylase / adenosine deaminase: pgeF (H0264_16550).
(5) Inosine <=> Hypoxanthine. Inosine + Orthophosphate <=> Hypoxanthine + alpha-D-Ribose 1-phosphate (R01863, EC 2.4.2.1). Catalysed by purine-nucleoside phosphorylase: H0264_06930; purine-nucleoside/S-methyl-5'-thioadenosine phosphorylase / adenosine deaminase: pgeF; purine/pyrimidine-nucleoside phosphorylase: H0264_28025.
(6) Hypoxanthine <=> Xanthine. Hypoxanthine + NAD+ + H2O <=> Xanthine + NADH + H+ (R01768, EC 1.17.1.4). Catalysed by xanthine dehydrogenase YagR molybdenum-binding subunit: H0264_31480; xanthine dehydrogenase YagS FAD-binding subunit: H0264_31475; xanthine dehydrogenase YagT iron-sulfur-binding subunit: H0264_31470.
(7) Xanthine <=> Urate. Reaction R02103 (H0264_31480, H0264_31475, H0264_31470), as in step 1 of module M00546.

Ornithine-ammonia cycle (module M00978, complete in this genome)
(1) Ammonia <=> L-Glutamine. ATP + L-Glutamate + Ammonia <=> ADP + Orthophosphate + L-Glutamine (R00253, EC 6.3.1.2). Catalysed by glutamine synthetase: glnA (H0264_15525), glnA (H0264_15595), glnA (H0264_20745), H0264_22985, H0264_26310.
(2) L-Glutamine <=> Carbamoyl phosphate. 2 ATP + L-Glutamine + HCO3- + H2O <=> 2 ADP + Orthophosphate + L-Glutamate + Carbamoyl phosphate (R00575, EC 6.3.5.5). Catalysed by carbamoyl-phosphate synthase large subunit: carB (H0264_27630); carbamoyl-phosphate synthase small subunit: carA (H0264_27635).
(3) Carbamoyl phosphate <=> L-Citrulline. Carbamoyl phosphate + L-Ornithine <=> Orthophosphate + L-Citrulline (R01398, EC 2.1.3.3). Catalysed by ornithine carbamoyltransferase: argF (H0264_17740).
(4) L-Citrulline <=> N-(L-Arginino)succinate. ATP + L-Citrulline + L-Aspartate <=> AMP + Diphosphate + N-(L-Arginino)succinate (R01954, EC 6.3.4.5). Catalysed by argininosuccinate synthase: H0264_17790.
(5) N-(L-Arginino)succinate <=> L-Arginine. N-(L-Arginino)succinate <=> Fumarate + L-Arginine (R01086, EC 4.3.2.1). Catalysed by argininosuccinate lyase: argH (H0264_17800).
(6) L-Arginine <=> CO2 + Ammonia. L-Arginine + 2 H2O <=> L-Ornithine + CO2 + 2 Ammonia (R13308, EC 3.5.3.27). Catalysed by arginine dihydrolase: H0264_20990.

Mycolic acid biosynthesis, meromycolic acid + alpha-carboxyacyl-CoA + trehalose => TMM => TDM/mAGP/GMM (module M00887, complete in this genome)
(1) Very-long-chain acyl-CoA <=> Very-long-chain alpha-carboxyacyl-CoA. ATP + Very-long-chain acyl-CoA + HCO3- <=> ADP + Orthophosphate + Very-long-chain alpha-carboxyacyl-CoA (R13256, EC 6.4.1.-). Catalysed by acetyl-CoA/propionyl-CoA/long-chain acyl-CoA carboxylase, biotin carboxylase, biotin carboxyl carrier protein: H0264_07115; long-chain acyl-CoA carboxylase carboxyl transferase subunit: H0264_01925; propionyl-CoA/long-chain acyl-CoA carboxylase carboxyl transferase subunit: H0264_07090; acyl-CoA carboxylase epsilon subunit: H0264_07095.
(2) New starting compound: Meromycolic acid <=> Meromycoloyl-[acp Pks13]. ATP + Meromycolic acid + Acyl-carrier protein <=> AMP + Diphosphate + Meromycoloyl-[acp Pks13] (R13274, EC 6.2.1.-). Catalysed by fatty acyl-AMP ligase FadD32: H0264_01915, H0264_36745.
(3) Meromycoloyl-[acp Pks13] + Very-long-chain alpha-carboxyacyl-CoA + alpha,alpha-Trehalose <=> Trehalose mycolic-beta-ketoester. Meromycoloyl-[acp] + Very-long-chain alpha-carboxyacyl-CoA + alpha,alpha-Trehalose <=> Trehalose mycolic-beta-ketoester + CoA + CO2 + Acyl-carrier protein (R13275). Catalysed by polyketide synthase 13: H0264_01920.
(4) Trehalose mycolic-beta-ketoester <=> Trehalose monomycolate. Trehalose monomycolate + NADP+ <=> Trehalose mycolic-beta-ketoester + NADPH + H+ (R13276). Catalysed by mycolic acid reductase: H0264_35445.
(5) Trehalose monomycolate <=> Trehalose dimycolate. 2 Trehalose monomycolate <=> alpha,alpha-Trehalose + Trehalose dimycolate (R13277, EC 2.3.1.122). Catalysed by diacylglycerol O-acyltransferase / trehalose O-mycolyltransferase / mycolyltransferase Ag85: H0264_01865, H0264_01870, H0264_01875, H0264_01880, H0264_01885, H0264_01895, H0264_13495, H0264_31165.
(6) From the product of step 4: Trehalose monomycolate <=> mAGP. Trehalose monomycolate + AGP <=> alpha,alpha-Trehalose + mAGP (R13278, EC 2.3.1.-). Catalysed by diacylglycerol O-acyltransferase / trehalose O-mycolyltransferase / mycolyltransferase Ag85: H0264_01865, H0264_01870, H0264_01875, H0264_01880, H0264_01885, H0264_01895, H0264_13495, H0264_31165.
(7) From the product of step 4: Trehalose monomycolate + D-Glucose <=> Glucose monomycolate. Trehalose monomycolate + D-Glucose <=> alpha,alpha-Trehalose + Glucose monomycolate (R13280, EC 2.3.1.-). Catalysed by diacylglycerol O-acyltransferase / trehalose O-mycolyltransferase / mycolyltransferase Ag85: H0264_01865, H0264_01870, H0264_01875, H0264_01880, H0264_01885, H0264_01895, H0264_13495, H0264_31165.

Guanine ribonucleotide biosynthesis, IMP => GDP,GTP (module M00050, complete in this genome)
(1) IMP <=> Xanthosine 5'-phosphate. IMP + NAD+ + H2O <=> Xanthosine 5'-phosphate + NADH + H+ (R01130, EC 1.1.1.205). Catalysed by IMP dehydrogenase: guaB (H0264_06480), H0264_06485.
(2) Xanthosine 5'-phosphate <=> GMP. ATP + Xanthosine 5'-phosphate + Ammonia <=> AMP + Diphosphate + GMP (R01230, EC 6.3.5.2). Catalysed by GMP synthase (glutamine-hydrolysing): guaA (H0264_06495), H0264_22955. Alternatively: ATP + Xanthosine 5'-phosphate + L-Glutamine + H2O <=> AMP + Diphosphate + GMP + L-Glutamate (R01231, EC 6.3.5.2). Catalysed by GMP synthase (glutamine-hydrolysing): guaA, H0264_22955.
(3) GMP <=> GDP. ATP + GMP <=> ADP + GDP (R00332, EC 2.7.4.8). Catalysed by guanylate kinase: gmk (H0264_27615).
(4) GDP <=> GTP. ATP + GDP <=> ADP + GTP (R00330, EC 2.7.4.6). Catalysed by nucleoside-diphosphate kinase: ndk.

Pyrimidine ribonucleotide biosynthesis, UMP => UDP/UTP,CDP/CTP (module M00052, complete in this genome)
(1) UMP <=> UDP. ATP + UMP <=> ADP + UDP (R00158, EC 2.7.4.22). Catalysed by uridylate kinase: H0264_32225.
(2) UDP <=> UTP. ATP + UDP <=> ADP + UTP (R00156, EC 2.7.4.6). Catalysed by nucleoside-diphosphate kinase: ndk.
(3) UTP <=> CTP. ATP + UTP + Ammonia <=> ADP + Orthophosphate + CTP (R00571, EC 6.3.4.2). Catalysed by CTP synthase: H0264_18130. Alternatively: ATP + UTP + L-Glutamine + H2O <=> ADP + Orthophosphate + CTP + L-Glutamate (R00573, EC 6.3.4.2). Catalysed by CTP synthase: H0264_18130.
(4) CTP <=> CDP. ATP + CDP <=> ADP + CTP (R00570, EC 2.7.4.6). Catalysed by nucleoside-diphosphate kinase: ndk.

Ectoine biosynthesis, aspartate => ectoine (module M00033, complete in this genome)
(1) L-Aspartate <=> 4-Phospho-L-aspartate. Reaction R00480 (H0264_02760), as in step 1 of module M00016.
(2) 4-Phospho-L-aspartate <=> L-Aspartate 4-semialdehyde. Reaction R02291 (H0264_02765), as in step 2 of module M00016.
(3) L-Aspartate 4-semialdehyde <=> L-2,4-Diaminobutanoate. L-Glutamate + L-Aspartate 4-semialdehyde <=> 2-Oxoglutarate + L-2,4-Diaminobutanoate (R06977, EC 2.6.1.76). Catalysed by diaminobutyrate-2-oxoglutarate transaminase: ectB (H0264_06990), ectB (H0264_35345).
(4) L-2,4-Diaminobutanoate <=> N(gamma)-Acetyldiaminobutyrate. L-2,4-Diaminobutanoate + Acetyl-CoA <=> N(gamma)-Acetyldiaminobutyrate + CoA (R06978, EC 2.3.1.178). Catalysed by L-2,4-diaminobutyric acid acetyltransferase: ectA (H0264_06985).
(5) N(gamma)-Acetyldiaminobutyrate <=> Ectoine. N(gamma)-Acetyldiaminobutyrate <=> H2O + Ectoine (R06979, EC 4.2.1.108). Catalysed by L-ectoine synthase: H0264_06995.

NAD biosynthesis, aspartate => quinolinate => NAD (module M00115, complete in this genome)
(1) L-Aspartate <=> Iminoaspartate. L-Aspartate + Oxygen <=> Iminoaspartate + Hydrogen peroxide (R00481, EC 1.4.3.16). Catalysed by L-aspartate oxidase: H0264_16950.
(2) Iminoaspartate <=> Quinolinate. Quinolinate + 2 H2O + Orthophosphate <=> Iminoaspartate + Glycerone phosphate (R04292, EC 2.5.1.72). Catalysed by quinolinate synthase: nadA (H0264_16945).
(3) Quinolinate <=> Nicotinate D-ribonucleotide. Nicotinate D-ribonucleotide + Diphosphate + CO2 <=> Quinolinate + 5-Phospho-alpha-D-ribose 1-diphosphate (R03348, EC 2.4.2.19). Catalysed by nicotinate-nucleotide pyrophosphorylase (carboxylating): H0264_16955.
(4) Nicotinate D-ribonucleotide <=> Deamino-NAD+. ATP + Nicotinate D-ribonucleotide <=> Diphosphate + Deamino-NAD+ (R03005, EC 2.7.7.18). Catalysed by nicotinate-nucleotide adenylyltransferase: H0264_34120.
(5) Deamino-NAD+ <=> NAD+. ATP + Deamino-NAD+ + Ammonia <=> AMP + Diphosphate + NAD+ (R00189, EC 6.3.1.5). Catalysed by NAD+ synthase: nadE (H0264_33915).

Pantothenate biosynthesis, valine/L-aspartate => pantothenate (module M00119, complete in this genome)
(1) L-Valine <=> 3-Methyl-2-oxobutanoic acid. Reaction R01214 (H0264_15865), as in step 5 of module M00019.
(2) 3-Methyl-2-oxobutanoic acid <=> 2-Dehydropantoate. 5,10-Methylenetetrahydrofolate + 3-Methyl-2-oxobutanoic acid + H2O <=> Tetrahydrofolate + 2-Dehydropantoate (R01226, EC 2.1.2.11). Catalysed by 3-methyl-2-oxobutanoate hydroxymethyltransferase: panB (H0264_15510).
(3) 2-Dehydropantoate <=> (R)-Pantoate. (R)-Pantoate + NADP+ <=> 2-Dehydropantoate + NADPH + H+ (R02472, EC 1.1.1.169). Catalysed by 2-dehydropantoate 2-reductase: H0264_20875, H0264_24170.
(4) New starting compound: L-Aspartate <=> beta-Alanine. L-Aspartate <=> beta-Alanine + CO2 (R00489, EC 4.1.1.11, 4.1.1.15). Catalysed by aspartate 1-decarboxylase: H0264_03445; glutamate decarboxylase: H0264_04305.
(5) (R)-Pantoate + beta-Alanine <=> Pantothenate. ATP + (R)-Pantoate + beta-Alanine <=> AMP + Diphosphate + Pantothenate (R02473, EC 6.3.2.1). Catalysed by pantoate--beta-alanine ligase: H0264_03440.

Coenzyme A biosynthesis, pantothenate => CoA (module M00120, complete in this genome)
(1) Pantothenate <=> D-4'-Phosphopantothenate. ATP + Pantothenate <=> ADP + D-4'-Phosphopantothenate (R03018, EC 2.7.1.33). Catalysed by type I pantothenate kinase: H0264_11055; type III pantothenate kinase: H0264_03450.
(2) D-4'-Phosphopantothenate <=> (R)-4'-Phosphopantothenoyl-L-cysteine. CTP + D-4'-Phosphopantothenate + L-Cysteine <=> CMP + Diphosphate + (R)-4'-Phosphopantothenoyl-L-cysteine (R04231, EC 6.3.2.5). Catalysed by phosphopantothenoylcysteine decarboxylase / phosphopantothenate---cysteine ligase: coaBC (H0264_27605).
(3) (R)-4'-Phosphopantothenoyl-L-cysteine <=> Pantetheine 4'-phosphate. (R)-4'-Phosphopantothenoyl-L-cysteine <=> Pantetheine 4'-phosphate + CO2 (R03269, EC 4.1.1.36). Catalysed by phosphopantothenoylcysteine decarboxylase / phosphopantothenate---cysteine ligase: coaBC.
(4) Pantetheine 4'-phosphate <=> Dephospho-CoA. ATP + Pantetheine 4'-phosphate <=> Diphosphate + Dephospho-CoA (R03035, EC 2.7.7.3). Catalysed by pantetheine-phosphate adenylyltransferase: coaD (H0264_32850).
(5) Dephospho-CoA <=> CoA. ATP + Dephospho-CoA <=> ADP + CoA (R00130, EC 2.7.1.24). Catalysed by dephospho-CoA kinase: H0264_17470.

Biotin biosynthesis, pimeloyl-ACP/CoA => biotin (module M00123, complete in this genome)
(1) Pimeloyl-[acyl-carrier protein] <=> 8-Amino-7-oxononanoate. Pimeloyl-[acyl-carrier protein] + L-Alanine <=> 8-Amino-7-oxononanoate + Acyl-carrier protein + CO2 (R10124, EC 2.3.1.47). Catalysed by 8-amino-7-oxononanoate synthase: H0264_16865.
(2) New starting compound: Pimeloyl-CoA <=> 8-Amino-7-oxononanoate. Pimeloyl-CoA + L-Alanine <=> 8-Amino-7-oxononanoate + CoA + CO2 (R03210, EC 2.3.1.47). Catalysed by 8-amino-7-oxononanoate synthase: H0264_16865.
(3) 8-Amino-7-oxononanoate <=> 7,8-Diaminononanoate. S-Adenosyl-L-methionine + 8-Amino-7-oxononanoate <=> S-Adenosyl-4-methylthio-2-oxobutanoate + 7,8-Diaminononanoate (R03231, EC 2.6.1.62). Catalysed by adenosylmethionine---8-amino-7-oxononanoate aminotransferase: H0264_16855.
(4) 7,8-Diaminononanoate <=> Dethiobiotin. ATP + 7,8-Diaminononanoate + CO2 <=> ADP + Orthophosphate + Dethiobiotin (R03182, EC 6.3.3.3). Catalysed by dethiobiotin synthetase: bioD (H0264_16870).
(5) Dethiobiotin <=> Biotin. Dethiobiotin + Sulfur donor + 2 S-Adenosyl-L-methionine + 2 e- + 2 H+ <=> Biotin + 2 L-Methionine + 2 5'-Deoxyadenosine (R01078, EC 2.8.1.6). Catalysed by biotin synthase: bioB (H0264_16915).

Assimilatory sulfate reduction, sulfate => H2S (module M00176, complete in this genome)
(1) Sulfate <=> Adenylyl sulfate. ATP + Sulfate <=> Diphosphate + Adenylyl sulfate (R00529, EC 2.7.7.4). Catalysed by bifunctional enzyme CysN/CysC: cysC (H0264_16115); sulfate adenylyltransferase subunit 1: H0264_14205; sulfate adenylyltransferase subunit 2: H0264_14210, cysD (H0264_16110).
(2) Adenylyl sulfate <=> 3'-Phosphoadenylyl sulfate. ATP + Adenylyl sulfate <=> ADP + 3'-Phosphoadenylyl sulfate (R00509, EC 2.7.1.25). Catalysed by bifunctional enzyme CysN/CysC: cysC.
(3) 3'-Phosphoadenylyl sulfate <=> Sulfite. Thioredoxin + 3'-Phosphoadenylyl sulfate <=> Thioredoxin disulfide + Sulfite + Adenosine 3',5'-bisphosphate (R02021, EC 1.8.4.8). Catalysed by phosphoadenosine phosphosulfate reductase: H0264_14215.
(4) Sulfite <=> Hydrogen sulfide. Hydrogen sulfide + 3 NADP+ + 3 H2O <=> Sulfite + 3 NADPH + 3 H+ (R00858, EC 1.8.1.2). Catalysed by sulfite reductase (NADPH) flavoprotein alpha-component: H0264_08675. Alternatively: Hydrogen sulfide + 6 Oxidized ferredoxin + 3 H2O <=> Sulfite + 6 Reduced ferredoxin + 6 H+ (R00859, EC 1.8.7.1). Catalysed by sulfite reductase (ferredoxin): H0264_14220.

Fatty acid biosynthesis, initiation (module M00082, complete in this genome)
(1) Acetyl-CoA <=> Malonyl-CoA. Reaction R00742 (H0264_12495, H0264_07115, H0264_15060), as in step 1 of module M00885.
(2) Malonyl-CoA <=> Malonyl-[acyl-carrier protein]. Reaction R01626 (H0264_15075, H0264_35910), as in step 2 of module M00885.
(3) From the substrate of step 1: Acetyl-CoA <=> Acetyl-[acyl-carrier protein]. Acetyl-CoA + Acyl-carrier protein <=> CoA + Acetyl-[acyl-carrier protein] (R01624, EC 2.3.1.-). Catalysed by fatty acid synthase, bacteria type: H0264_35910.
(4) Acetyl-[acyl-carrier protein] + Malonyl-[acyl-carrier protein] <=> Acetoacetyl-[acp]. Reaction R04355 (H0264_08225, H0264_17540, H0264_35910), as in step 1 of module M00083.
* Alternative to steps 3-4: Acetyl-CoA + Malonyl-[acyl-carrier protein] <=> Acetoacetyl-[acp]. Acetyl-CoA + Malonyl-[acyl-carrier protein] <=> Acetoacetyl-[acp] + CoA + CO2 (R10707, EC 2.3.1.180). Catalysed by 3-oxoacyl-[acyl-carrier-protein] synthase III: H0264_00425, H0264_08220, H0264_10055, H0264_11265, H0264_19105, H0264_19110, H0264_22040, H0264_22555, H0264_30760, H0264_35205, H0264_35210.

Galactofuranan biosynthesis, decaprenyl phosphate + UDP-GlcNAc (+ dTDP-Rha/UDP-Galf) => GL-5 (module M00888, complete in this genome)
(1) Decaprenol phosphate + UDP-N-acetyl-D-glucosamine <=> GlcNAc-pyrophosphoryldecaprenol. UDP-N-acetyl-D-glucosamine + Decaprenol phosphate <=> UMP + GlcNAc-pyrophosphoryldecaprenol (R12075, EC 2.7.8.35). Catalysed by UDP-GlcNAc:undecaprenyl-phosphate/decaprenyl-phosphate GlcNAc-1-phosphate transferase: H0264_07580.
(2) GlcNAc-pyrophosphoryldecaprenol + dTDP-L-rhamnose <=> Rhamnosyl-N-acetyl-glucosaminyl-decaprenyl diphosphate. dTDP-L-rhamnose + GlcNAc-pyrophosphoryldecaprenol <=> dTDP + Rhamnosyl-N-acetyl-glucosaminyl-decaprenyl diphosphate (R12077, EC 2.4.1.289). Catalysed by N-acetylglucosaminyl-diphospho-decaprenol L-rhamnosyltransferase: H0264_12200.
(3) Rhamnosyl-N-acetyl-glucosaminyl-decaprenyl diphosphate + UDP-alpha-D-galactofuranose <=> Glycolipid 3. UDP-alpha-D-galactofuranose + Rhamnosyl-N-acetyl-glucosaminyl-decaprenyl diphosphate <=> UDP + Glycolipid 3 (R12078, EC 2.4.1.287). Catalysed by rhamnopyranosyl-N-acetylglucosaminyl-diphospho-decaprenol beta-1,3/1,4-galactofuranosyltransferase: H0264_02235.
(4) Glycolipid 3 <=> Glycolipid 4. UDP-alpha-D-galactofuranose + Glycolipid 3 <=> UDP + Glycolipid 4 (R12079, EC 2.4.1.287). Catalysed by rhamnopyranosyl-N-acetylglucosaminyl-diphospho-decaprenol beta-1,3/1,4-galactofuranosyltransferase: H0264_02235.
(5) Glycolipid 4 <=> Glycolipid 5. UDP-alpha-D-galactofuranose + Glycolipid 4 <=> UDP + Glycolipid 5 (R12080, EC 2.4.1.288). Catalysed by galactofuranosylgalactofuranosylrhamnosyl-N-acetylglucosaminyl-diphospho-decaprenol beta-1,5/1,6-galactofuranosyltransferase: H0264_01845, H0264_02165.

Methionine degradation (module M00035, complete in this genome)
(1) L-Methionine <=> S-Adenosyl-L-methionine. Orthophosphate + Diphosphate + S-Adenosyl-L-methionine <=> ATP + L-Methionine + H2O (R00177, EC 2.5.1.6). Catalysed by S-adenosylmethionine synthetase: H0264_27600.
(2) S-Adenosyl-L-methionine <=> S-Adenosyl-L-homocysteine. S-Adenosyl-L-methionine + DNA cytosine <=> S-Adenosyl-L-homocysteine + 5-Methylcytosine in DNA (R04858, EC 2.1.1.37). Catalysed by DNA (cytosine-5)-methyltransferase 1: dcm (H0264_02325), H0264_18610, dcm (H0264_33195).
(3) S-Adenosyl-L-homocysteine <=> L-Homocysteine. S-Adenosyl-L-homocysteine + H2O <=> Adenosine + L-Homocysteine (R00192, EC 3.13.2.1). Catalysed by adenosylhomocysteinase: H0264_12315.
(4) L-Serine + L-Homocysteine <=> L-Cystathionine. L-Serine + L-Homocysteine <=> L-Cystathionine + H2O (R01290, EC 4.2.1.22). Catalysed by cystathionine beta-synthase: H0264_03240, H0264_10345, H0264_10765.

Adenine ribonucleotide biosynthesis, IMP => ADP,ATP (module M00049, complete in this genome)
(1) IMP <=> N6-(1,2-Dicarboxyethyl)-AMP. GTP + IMP + L-Aspartate <=> GDP + Orthophosphate + N6-(1,2-Dicarboxyethyl)-AMP (R01135, EC 6.3.4.4). Catalysed by adenylosuccinate synthase: H0264_27720, H0264_37735.
(2) N6-(1,2-Dicarboxyethyl)-AMP <=> AMP. N6-(1,2-Dicarboxyethyl)-AMP <=> Fumarate + AMP (R01083, EC 4.3.2.2). Catalysed by adenylosuccinate lyase: H0264_04270.
(3) AMP <=> ADP. ATP + AMP <=> 2 ADP (R00127, EC 2.7.4.3). Catalysed by adenylate kinase: H0264_05900, H0264_23860, H0264_35675.
(4) ADP <=> ATP. ATP + NDP <=> ADP + Nucleoside triphosphate (R00331, EC 2.7.4.6). Catalysed by nucleoside-diphosphate kinase: ndk.

Histidine degradation, histidine => N-formiminoglutamate => glutamate (module M00045, complete in this genome)
(1) L-Histidine <=> Urocanate. L-Histidine <=> Urocanate + Ammonia (R01168, EC 4.3.1.3). Catalysed by histidine ammonia-lyase: hutH (H0264_13850).
(2) Urocanate <=> 4-Imidazolone-5-propanoate. 4-Imidazolone-5-propanoate <=> Urocanate + H2O (R02914, EC 4.2.1.49). Catalysed by urocanate hydratase: H0264_20290.
(3) 4-Imidazolone-5-propanoate <=> N-Formimino-L-glutamate. 4-Imidazolone-5-propanoate + H2O <=> N-Formimino-L-glutamate (R02288, EC 3.5.2.7). Catalysed by imidazolonepropionase: H0264_20300.
(4) N-Formimino-L-glutamate <=> N-Formyl-L-glutamate. Reaction R02286. No gene is listed for this step.
(5) N-Formyl-L-glutamate <=> L-Glutamate. Reaction R00525. No gene is listed for this step.
* Alternative to steps 4-5: N-Formimino-L-glutamate <=> L-Glutamate. N-Formimino-L-glutamate + H2O <=> L-Glutamate + Formamide (R02285, EC 3.5.3.8). Catalysed by formiminoglutamase: hutG (H0264_20305).

UDP-Glc biosynthesis, Glc => UDP-Glc (module M00549, complete in this genome)
(1) alpha-D-Glucose <=> alpha-D-Glucose 6-phosphate. Reaction R01786 (H0264_07930, H0264_08250, H0264_16380), as in step 1 of module M00001. Alternatively: Reaction R02189 (H0264_29510), as in step 1 of module M00001.
(2) alpha-D-Glucose 6-phosphate <=> D-Glucose 1-phosphate. D-Glucose 1-phosphate <=> alpha-D-Glucose 6-phosphate (R00959, EC 5.4.2.2). Catalysed by phosphoglucomutase: H0264_13345.
(3) D-Glucose 1-phosphate <=> UDP-glucose. UTP + D-Glucose 1-phosphate <=> Diphosphate + UDP-glucose (R00289, EC 2.7.7.9). Catalysed by UTP--glucose-1-phosphate uridylyltransferase: H0264_09815, H0264_16620.

Glycine cleavage system (module M00621, complete in this genome)
(1) Glycine + Lipoylprotein <=> [Protein]-S8-aminomethyldihydrolipoyllysine + CO2 (R03425, EC 1.4.4.2). Catalysed by glycine cleavage system P protein (glycine dehydrogenase): gcvP (H0264_20000).
(2) [Protein]-S8-aminomethyldihydrolipoyllysine + Tetrahydrofolate <=> Dihydrolipoylprotein + 5,10-Methylenetetrahydrofolate + Ammonia (R04125, EC 2.1.2.10). Catalysed by glycine cleavage system T protein (aminomethyltransferase): gcvT (H0264_15860).
(3) Dihydrolipoylprotein <=> Lipoylprotein. Dihydrolipoylprotein + NAD+ <=> Lipoylprotein + NADH + H+ (R03815, EC 1.8.1.4). Catalysed by dihydrolipoyl dehydrogenase: lpdA.
(4) From the substrate of step 2: Glycine + Tetrahydrofolate <=> Ammonia + 5,10-Methylenetetrahydrofolate. Glycine + Tetrahydrofolate + NAD+ <=> 5,10-Methylenetetrahydrofolate + Ammonia + CO2 + NADH + H+ (R01221, EC 1.4.1.27). Catalysed by glycine cleavage system P protein (glycine dehydrogenase): gcvP; dihydrolipoyl dehydrogenase: lpdA; glycine cleavage system T protein (aminomethyltransferase): gcvT; glycine cleavage system H protein: gcvH (H0264_19975).

Leucine biosynthesis, 2-oxoisovalerate => 2-oxoisocaproate (module M00432, complete in this genome)
(1) 3-Methyl-2-oxobutanoic acid + Acetyl-CoA <=> alpha-Isopropylmalate. alpha-Isopropylmalate + CoA <=> Acetyl-CoA + 3-Methyl-2-oxobutanoic acid + H2O (R01213, EC 2.3.3.13). Catalysed by 2-isopropylmalate synthase: leuA (H0264_02675), H0264_18030.
(2) alpha-Isopropylmalate => (2R,3S)-3-Isopropylmalate. alpha-Isopropylmalate <=> 2-Isopropylmaleate + H2O (R03968, EC 4.2.1.33). Catalysed by 3-isopropylmalate/(R)-2-methylmalate dehydratase large subunit: leuC (H0264_33035); 3-isopropylmalate/(R)-2-methylmalate dehydratase small subunit: leuD (H0264_33030). Then: (2R,3S)-3-Isopropylmalate <=> 2-Isopropylmaleate + H2O (R04001, EC 4.2.1.33). Catalysed by 3-isopropylmalate/(R)-2-methylmalate dehydratase large subunit: leuC; 3-isopropylmalate/(R)-2-methylmalate dehydratase small subunit: leuD.
(3) (2R,3S)-3-Isopropylmalate <=> 4-Methyl-2-oxopentanoate. (2R,3S)-3-Isopropylmalate + NAD+ <=> (2S)-2-Isopropyl-3-oxosuccinate + NADH + H+ (R04426, EC 1.1.1.85). Catalysed by 3-isopropylmalate dehydrogenase: H0264_17370, H0264_33075. Then: 4-Methyl-2-oxopentanoate + CO2 <=> (2S)-2-Isopropyl-3-oxosuccinate (R01652). Non-enzymatic.
